Butanoate metabolism in Prosthecochloris vibrioformis (strain DSM 265)
Subsystem of Path2Models BMID000000140737, a genome-scale metabolic model of Prosthecochloris vibrioformis (strain DSM 265). It holds 8 reactions and 13 genes.
The model assigns no subsystems; reactions are grouped by the KEGG pathway of their KEGG reaction, so a group may be only a fragment of its pathway. Arrows are two-way because the pipeline did not curate directions.

reaction | equation | compartment | EC | gene rule | PMID
MNXR4909_i: Succinate-semialdehyde:NAD+ oxidoreductase | 2 H(+) + NADH(2-) + succinate(2-) ⇌ 4-oxobutanoate + H2O + NAD(+) | intracellular | 1.2.1.16, 1.2.1.24 | Cvib_0412 | -
MNXR4910_i: Succinate-semialdehyde:NADP+ oxidoreductase | 2 H(+) + succinate(2-) + NADPH ⇌ 4-oxobutanoate + H2O + NADP(+) | intracellular | 1.2.1.16, 1.2.1.79 | Cvib_0412 | -
MNXR5472_i: R03545 | H(+) + butanal + NADPH ⇌ butan-1-ol + NADP(+) | intracellular | 1.1.1.- | - | -
MNXR6304_i: butanal:NADP+ oxidoreductase (CoA-acylating) | H(+) + butanoyl-CoA + NADPH ⇌ butanal + CoA + NADP(+) | intracellular | 1.2.1.10, 1.2.1.57 | - | -
MNXR35686_i: Succinate:ubiquinone oxidoreductase | succinate(2-) + Ubiquinone ⇌ Ubiquinol + fumarate(2-) | intracellular | 1.3.5.1 | Cvib_1636 or Cvib_1637 or Cvib_1638 or Cvib_1721 or Cvib_1722 or Cvib_1723 | -
MNXR392_i: pyruvate:pyruvate acetaldehydetransferase (decarboxylating) | H(+) + 2 pyruvate ⇌ CO(2) + 2-acetyllactate | intracellular | 2.2.1.6, 4.1.3.18 | Cvib_1170 or Cvib_1171 or MetaCyc_GHNQ_1204_MONOMER or MetaCyc_GHNQ_1205_MONOMER | -
MNXR56605_i: pyruvate:ferredoxin 2-oxidoreductase (CoA-acetylating) | H(+) + CO(2) + reduced ferredoxin + acetyl-CoA(4-) ⇌ CoA + oxidized ferredoxin + pyruvate | intracellular | 1.2.7.-, 1.2.7.1 | Cvib_1407 or Cvib_1060 | -
MNXR4175_i: Acetyl-CoA:formate C-acetyltransferase | CoA + pyruvate ⇌ acetyl-CoA(4-) + formate | intracellular | 1.97.1.4, 2.3.1.54 | Cvib_1060 | -

Genes: Cvib_0412, Cvib_1170, Cvib_1171, MetaCyc_GHNQ_1204_MONOMER, MetaCyc_GHNQ_1205_MONOMER, Cvib_1407, Cvib_1060, Cvib_1636, Cvib_1637, Cvib_1638, Cvib_1721, Cvib_1722, Cvib_1723